Organism: Homo sapiens
Category: Metabolic

## Reactions
1. NADH + Dihydroxyacetone phosphate + Hydrogen Ion => NAD + Glycerol 3-phosphate; enzyme: Glycerol-3-phosphate dehydrogenase [NAD(+)], cytoplasmic (GPD1)
2. Isoeicosanoyl-CoA + Glycerol 3-phosphate => Coenzyme A + LPA(i-20:0/0:0); enzyme: Glycerol-3-phosphate acyltransferase 1, mitochondrial (GPAM)
3. LPA(i-20:0/0:0) + Isooctadecanoyl-CoA => Coenzyme A + PA(i-20:0/i-18:0); enzyme: 1-acyl-sn-glycerol-3-phosphate acyltransferase alpha (AGPAT1)
4. Water + PA(i-20:0/i-18:0) => DG(i-20:0/i-18:0/0:0) + Phosphate; enzyme: Phosphatidate phosphatase LPIN1 (LPIN1)
5. DG(i-20:0/i-18:0/0:0) + Tridecanoyl-CoA => Coenzyme A + TG(i-20:0/i-18:0/13:0); enzyme: Diacylglycerol O-acyltransferase 1 (DGAT1)

## Linked pathways
Glycolysis via Dihydroxyacetone phosphate

## Proteins
Glycerol-3-phosphate acyltransferase 1, mitochondrial (GPAM, Q9HCL2); Glycerol-3-phosphate dehydrogenase [NAD(+)], cytoplasmic (GPD1, P21695); 1-acyl-sn-glycerol-3-phosphate acyltransferase alpha (AGPAT1, Q99943); Diacylglycerol O-acyltransferase 1 (DGAT1, O75907); Phosphatidate phosphatase LPIN1 (LPIN1, Q14693)

## Metabolites
Coenzyme A; DG(i-20:0/i-18:0/0:0); Dihydroxyacetone phosphate; Glycerol 3-phosphate; Hydrogen Ion; Isoeicosanoyl-CoA; Isooctadecanoyl-CoA; LPA(i-20:0/0:0); NAD; NADH; PA(i-20:0/i-18:0); Phosphate; TG(i-20:0/i-18:0/13:0); Tridecanoyl-CoA; Water

## Description
A triglyceride (TG, triacylglycerol, TAG, or triacylglyceride) is an ester derived from glycerol and three fatty acids. Triglycerides are the main constituents of body fat in humans and other animals, as well as vegetable fat. They are also present in the blood to enable the bidirectional transference of adipose fat and blood glucose from the liver, and are a major component of human skin oils. (Wikipedia) De novo biosynthesis of triglycerides is also known as the phosphatidic acid pathway, and it is mainly associated with the liver and adipose tissue. All membrane-localized enzymes are coloured dark green in the image. First, dihydroxyacetone phosphate (or glycerone phosphate) from glycolysis is used by the cytosolic enzyme glycerol-3-phosphate dehydrogenase [NAD(+)] to synthesize sn-glycerol 3-phosphate. Second, the mitochondrial outer membrane enzyme glycerol-3-phosphate acyltransferase esterifies an acyl-group to the sn-1 position of sn-glycerol 3-phosphate to form 1-acyl-sn-glycerol 3-phosphate (lysophosphatidic acid or LPA). The next three steps are localized to the endoplasmic reticulum membrane. The enzyme 1-acyl-sn-glycerol-3-phosphate acyltransferase converts LPA into phosphatidic acid (1,2-diacyl-sn-glycerol 3-phosphate) by esterifying an acyl-group to the sn-2 position of the glycerol backbone. Next, magnesium-dependent phosphatidate phosphatase catalyzes the conversion of phosphatidic acid into diacylglycerol. Last, the enzyme diacylglycerol O-acyltransferase synthesizes triacylglycerol from diacylglycerol and a fatty acyl-CoA.

## References
PMID 18238778, PMID 21873652, PMID 16214399, PMID 8944226, PMID 24549054, PMID 7772607, PMID 14702039, PMID 17974005

Pathway: De Novo Triacylglycerol Biosynthesis TG(i-20:0/i-18:0/13:0) (SMP0040535, PW041439)